Pathway: Microbial metabolism in diverse environments - Mycolicibacterium hassiacum (part 2 of 3)
KEGG pathway mhas01120
Organism: Mycolicibacterium hassiacum (Prokaryotes > Bacteria > Actinomycetota > Mycolicibacterium)
Genes are placed on KEGG's reference pathway by orthology. The organism may not use every step.

Further reactions
- 5,10-Methylenetetrahydromethanopterin <=> 5-Methyl-5,6,7,8-tetrahydromethanopterin. 5,10-Methylenetetrahydromethanopterin + Reduced coenzyme F420 <=> 5-Methyl-5,6,7,8-tetrahydromethanopterin + Coenzyme F420 (R04464, EC 1.5.98.2). Catalysed by 5,10-methylenetetrahydromethanopterin reductase: fgd1_1 (MHAS_00010).
- Acetate <=> Acetyl-CoA. ATP + Acetate + CoA <=> AMP + Diphosphate + Acetyl-CoA (R00235, EC 6.2.1.1). Catalysed by acetyl-CoA synthetase: acsA_3 (MHAS_03864), acsA_4 (MHAS_04030), acsA_5 (MHAS_04054).
- 10-Formyltetrahydrofolate <=> 5,10-Methenyltetrahydrofolate. 5,10-Methenyltetrahydrofolate + H2O <=> 10-Formyltetrahydrofolate + H+ (R01655, EC 3.5.4.9). Catalysed by methylenetetrahydrofolate dehydrogenase (NADP+) / methenyltetrahydrofolate cyclohydrolase: folD (MHAS_00414).
- 5,10-Methenyltetrahydrofolate <=> 5,10-Methylenetetrahydrofolate. 5,10-Methylenetetrahydrofolate + NADP+ <=> 5,10-Methenyltetrahydrofolate + NADPH (R01220, EC 1.5.1.5). Catalysed by methylenetetrahydrofolate dehydrogenase (NADP+) / methenyltetrahydrofolate cyclohydrolase: folD.
- E-Phenylitaconyl-CoA <=> (2S)-[(R)-Hydroxy(phenyl)methyl]succinyl-CoA. E-Phenylitaconyl-CoA + H2O <=> (2S)-[(R)-Hydroxy(phenyl)methyl]succinyl-CoA (R05599, EC 4.2.1.180). Catalysed by (E)-benzylidenesuccinyl-CoA hydratase: dpgD_4 (MHAS_01402), crt_5 (MHAS_02973), crt_8 (MHAS_03145).
- (2R)-3-Sulfolactate <=> 3-Sulfopyruvate. (2R)-3-Sulfolactate + NAD+ <=> 3-Sulfopyruvate + NADH + H+ (R07136, EC 1.1.1.37). Catalysed by malate dehydrogenase: mdh.
- p-Cumate <=> cis-2,3-Dihydroxy-2,3-dihydro-p-cumate. p-Cumate + Oxygen + NADH + H+ <=> cis-2,3-Dihydroxy-2,3-dihydro-p-cumate + NAD+ (R05247, EC 1.14.12.25). Catalysed by p-cumate 2,3-dioxygenase subunit alpha: cbdA_2 (MHAS_04026); p-cumate 2,3-dioxygenase subunit beta: bnzB (MHAS_04025).
- cis-2,3-Dihydroxy-2,3-dihydro-p-cumate <=> 2,3-Dihydroxy-p-cumate. cis-2,3-Dihydroxy-2,3-dihydro-p-cumate + NAD+ <=> 2,3-Dihydroxy-p-cumate + NADH + H+ (R05240, EC 1.3.1.58). Catalysed by 2,3-dihydroxy-2,3-dihydro-p-cumate dehydrogenase: fabG_14 (MHAS_04024).
- Cyclohexane-1-carboxylate <=> Cyclohexane-1-carbonyl-CoA. Cyclohexane-1-carboxylate + CoA + ATP <=> Cyclohexane-1-carbonyl-CoA + AMP + Diphosphate (R05620, EC 6.2.1.-). Catalysed by cyclohexanecarboxylate-CoA ligase: fadK_1 (MHAS_00008).
- 2-Hydroxycyclohexane-1-carbonyl-CoA <=> 2-Oxocyclohexane-1-carbonyl-CoA. 2-Hydroxycyclohexane-1-carbonyl-CoA + NAD+ <=> 2-Oxocyclohexane-1-carbonyl-CoA + NADH + H+ (R05582, EC 1.1.1.-). Catalysed by 2-hydroxycyclohexanecarboxyl-CoA dehydrogenase: novJ (MHAS_01050), tsaC1 (MHAS_02572), fabG_15 (MHAS_04033), budC_2 (MHAS_04048).
- 3-Oxopropanoate <=> Acetyl-CoA. 3-Oxopropanoate + CoA + NAD+ <=> Acetyl-CoA + CO2 + NADH + H+ (R00705, EC 1.2.1.18, 1.2.1.27). Catalysed by malonate-semialdehyde dehydrogenase (acetylating) / methylmalonate-semialdehyde dehydrogenase: bauC (MHAS_00275).
- 3-Oxopropanoate <=> Acetyl-CoA. 3-Oxopropanoate + CoA + NADP+ <=> Acetyl-CoA + CO2 + NADPH + H+ (R00706, EC 1.2.1.18). Catalysed by malonate-semialdehyde dehydrogenase (acetylating) / methylmalonate-semialdehyde dehydrogenase: bauC.
- D-Fructose 6-phosphate <=> D-Fructose 1,6-bisphosphate. ATP + D-Fructose 6-phosphate <=> ADP + D-Fructose 1,6-bisphosphate (R00756, EC 2.7.1.11). Catalysed by ATP-dependent phosphofructokinase / diphosphate-dependent phosphofructokinase: pfkA (MHAS_00931).
- Nitrite <=> Nitric oxide. Nitric oxide + H2O + Ferricytochrome c <=> Nitrite + Ferrocytochrome c + H+ (R00783, EC 1.7.2.1). Catalysed by nitrite reductase (NO-forming): aniA (MHAS_01626).
- Nitrite <=> Nitric oxide. Nitric oxide + H2O + Oxidized azurin <=> Nitrite + Reduced azurin + H+ (R00785, EC 1.7.2.1). Catalysed by nitrite reductase (NO-forming): aniA.
- Nitrite <=> Ammonia. Ammonia + 3 NAD+ + 2 H2O <=> Nitrite + 3 NADH + 3 H+ (R00787, EC 1.7.1.15). Catalysed by nitrite reductase (NADH) large subunit: nasD (MHAS_02081); nitrite reductase (NADH) small subunit: nirD (MHAS_02080).
- (Z)-But-2-ene-1,2,3-tricarboxylate <=> (2S,3R)-3-Hydroxybutane-1,2,3-tricarboxylate. (2S,3R)-3-Hydroxybutane-1,2,3-tricarboxylate <=> (Z)-But-2-ene-1,2,3-tricarboxylate + H2O (R04425, EC 4.2.1.99). Catalysed by aconitate hydratase A / 2-methylisocitrate dehydratase: acnA.
- Acetaldehyde <=> Acetate. Acetaldehyde + NAD+ + H2O <=> Acetate + NADH + H+ (R00710, EC 1.2.1.3). Catalysed by aldehyde dehydrogenase (NAD+): geoB_1 (MHAS_00657), aldA_1 (MHAS_00723), MHAS_00765, MHAS_01019, ald_1 (MHAS_01051), ald_3 (MHAS_02468), ald_4 (MHAS_02529), geoB_3 (MHAS_03009), aldA_2 (MHAS_03015), betB (MHAS_03050), ald_5 (MHAS_03062), geoB_4 (MHAS_03122), ald_6 (MHAS_03168), ald_7 (MHAS_03431), MHAS_03643, geoB_5 (MHAS_04074), calB_2 (MHAS_04151), geoB_6 (MHAS_04563), MHAS_04974.
- Acetaldehyde <=> Acetate. Acetaldehyde + NADP+ + H2O <=> Acetate + NADPH + H+ (R00711, EC 1.2.1.-). Catalysed by aldehyde dehydrogenase: MHAS_04813.
- Glycolate <=> Glyoxylate. Glycolate + Oxygen <=> Glyoxylate + Hydrogen peroxide (R00475, EC 1.1.3.15). Catalysed by glycolate dehydrogenase FAD-linked subunit: MHAS_02793.
- Glycolate <=> Glyoxylate. Glycolate + Acceptor <=> Glyoxylate + Reduced acceptor (R00476, EC 1.1.99.14). Catalysed by glycolate dehydrogenase FAD-linked subunit: MHAS_02793.
- Succinate + 2-Hydroxy-2,4-pentadienoate <=> 2-Hydroxy-6-oxonona-2,4-diene-1,9-dioate. 2-Hydroxy-2,4-pentadienoate + Succinate <=> 2-Hydroxy-6-oxonona-2,4-diene-1,9-dioate + H2O (R02603, EC 3.7.1.14). Catalysed by 2-hydroxy-6-oxonona-2,4-dienedioate hydrolase: mhpC, hsaD_3, hsaD_4.
- (S)-Malate <=> Glyoxylate. (S)-Malate + CoA <=> Acetyl-CoA + H2O + Glyoxylate (R00472, EC 2.3.3.9). Catalysed by malate synthase: glcB (MHAS_01811).
- Pyruvate <=> Phosphoenolpyruvate. ATP + Pyruvate <=> ADP + Phosphoenolpyruvate (R00200, EC 2.7.1.40). Catalysed by pyruvate kinase: pyk (MHAS_02036).
- Phosphoenolpyruvate <=> Enolpyruvoyl-2-diphospho-5'-guanosine. Phosphoenolpyruvate + GTP <=> Enolpyruvoyl-2-diphospho-5'-guanosine + Diphosphate (R12646, EC 2.7.7.105). Catalysed by 2-phospho-L-lactate/phosphoenolpyruvate guanylyltransferase: cofC_1.
- Enolpyruvoyl-2-diphospho-5'-guanosine + 7,8-Didemethyl-8-hydroxy-5-deazariboflavin <=> Dehydro coenzyme F420-0. Enolpyruvoyl-2-diphospho-5'-guanosine + 7,8-Didemethyl-8-hydroxy-5-deazariboflavin <=> GMP + Dehydro coenzyme F420-0 (R12648, EC 2.7.8.28). Catalysed by LPPG:FO 2-phospho-L-lactate transferase: cofD.
- Dehydro coenzyme F420-0 <=> Coenzyme F420-0. Coenzyme F420-0 + FMN <=> Dehydro coenzyme F420-0 + Reduced FMN (R12720, EC 1.3.8.17). Catalysed by dehydro coenzyme F420 reductase / coenzyme F420-0:L-glutamate ligase / coenzyme F420-1:gamma-L-glutamate ligase: fbiB.
- Pyruvate <=> Acetyl-CoA. Pyruvate + CoA + NAD+ <=> Acetyl-CoA + CO2 + NADH + H+ (R00209, EC 1.2.1.104). Catalysed by pyruvate dehydrogenase E1 component: aceE (MHAS_01453); dihydrolipoyl dehydrogenase: lpdC (MHAS_04823); pyruvate dehydrogenase E2 component (dihydrolipoyllysine-residue acetyltransferase): dlaT (MHAS_01491).
- Pyruvate + Succinate semialdehyde <=> 2,4-Dihydroxyhept-2-enedioate. Succinate semialdehyde + Pyruvate <=> 2,4-Dihydroxyhept-2-enedioate (R01647, EC 4.1.2.52). Catalysed by 4-hydroxy-2-oxoheptanedioate aldolase: garL_2 (MHAS_02517), hpcH (MHAS_03136).
- Succinate semialdehyde <=> Succinate. Succinate semialdehyde + NAD+ + H2O <=> Succinate + NADH + H+ (R00713, EC 1.2.1.16). Catalysed by succinate-semialdehyde dehydrogenase / glutarate-semialdehyde dehydrogenase: sad.
- Succinate semialdehyde <=> Succinate. Succinate semialdehyde + NADP+ + H2O <=> Succinate + NADPH + H+ (R00714, EC 1.2.1.16, 1.2.1.79). Catalysed by succinate-semialdehyde dehydrogenase / glutarate-semialdehyde dehydrogenase: sad.
- (S)-3-Hydroxybutanoyl-CoA <=> Acetoacetyl-CoA. (S)-3-Hydroxybutanoyl-CoA + NADP+ <=> Acetoacetyl-CoA + NADPH + H+ (R01976, EC 1.1.1.157). Catalysed by 3-hydroxybutyryl-CoA dehydrogenase: fadB2.
- Oxaloacetate <=> Phosphoenolpyruvate. GTP + Oxaloacetate <=> GDP + Phosphoenolpyruvate + CO2 (R00431, EC 4.1.1.32). Catalysed by phosphoenolpyruvate carboxykinase (GTP): pckG (MHAS_04002).
- Oxaloacetate <=> Phosphoenolpyruvate. ITP + Oxaloacetate <=> IDP + Phosphoenolpyruvate + CO2 (R00726, EC 4.1.1.32). Catalysed by phosphoenolpyruvate carboxykinase (GTP): pckG.
- Adipyl-CoA <=> 5-Carboxy-2-pentenoyl-CoA. Adipyl-CoA + FAD <=> 5-Carboxy-2-pentenoyl-CoA + FADH2 (R06943, EC 1.3.99.-). Catalysed by acyl-CoA dehydrogenase: mmgC_2 (MHAS_00804).
- L-Glutamate <=> L-Glutamine. 2 L-Glutamate + NADP+ <=> L-Glutamine + 2-Oxoglutarate + NADPH + H+ (R00114, EC 1.4.1.13). Catalysed by glutamate synthase (NADPH) large chain: gltB_1, gltB_2; glutamate synthase (NADPH) small chain: gltD_1, gltD_2.
- L-Glutamate <=> 2-Oxoglutarate. L-Glutamate + NAD+ + H2O <=> 2-Oxoglutarate + Ammonia + NADH + H+ (R00243, EC 1.4.1.2). Catalysed by glutamate dehydrogenase: gdh_1 (MHAS_01126).
- 2-Oxoglutarate <=> Succinyl-CoA. 2-Oxoglutarate + CoA + NAD+ <=> Succinyl-CoA + CO2 + NADH + H+ (R08549, EC 1.2.1.105). Catalysed by dihydrolipoyl dehydrogenase: lpdC; multifunctional 2-oxoglutarate metabolism enzyme: kgd (MHAS_02805).
- L-Glutamate <=> 4-Aminobutanoate. L-Glutamate <=> 4-Aminobutanoate + CO2 (R00261, EC 4.1.1.15). Catalysed by glutamate decarboxylase: gadB (MHAS_00353).
- 4-Aminobutanoate <=> Succinate semialdehyde. 4-Aminobutanoate + 2-Oxoglutarate <=> Succinate semialdehyde + L-Glutamate (R01648, EC 2.6.1.19). Catalysed by 4-aminobutyrate aminotransferase / (S)-3-amino-2-methylpropionate transaminase / 5-aminovalerate transaminase: gabT.
- L-Glutamate <=> L-Glutamyl-tRNA(Glu). tRNA(Glu) + L-Glutamate + ATP <=> L-Glutamyl-tRNA(Glu) + Diphosphate + AMP (R05578, EC 6.1.1.17). Catalysed by glutamyl-tRNA synthetase: gltX_1 (MHAS_00946), gltX_2 (MHAS_03969).
- L-Glutamyl-tRNA(Glu) <=> (S)-4-Amino-5-oxopentanoate. L-Glutamyl-tRNA(Glu) + NADPH + H+ <=> (S)-4-Amino-5-oxopentanoate + tRNA(Glu) + NADP+ (R04109, EC 1.2.1.70). Catalysed by glutamyl-tRNA reductase: hemA (MHAS_04876).
- (S)-4-Amino-5-oxopentanoate <=> 5-Aminolevulinate. 5-Aminolevulinate <=> (S)-4-Amino-5-oxopentanoate (R02272, EC 5.4.3.8). Catalysed by glutamate-1-semialdehyde 2,1-aminomutase: hemL (MHAS_04890).
- 5-Aminolevulinate <=> Porphobilinogen. 2 5-Aminolevulinate <=> Porphobilinogen + 2 H2O (R00036, EC 4.2.1.24). Catalysed by porphobilinogen synthase: hemB (MHAS_04879).
- Porphobilinogen <=> Hydroxymethylbilane. 4 Porphobilinogen + H2O <=> Hydroxymethylbilane + 4 Ammonia (R00084, EC 2.5.1.61). Catalysed by hydroxymethylbilane synthase: hemC (MHAS_04877).
- Hydroxymethylbilane <=> Uroporphyrinogen III. Hydroxymethylbilane <=> Uroporphyrinogen III + H2O (R03165, EC 4.2.1.75). Catalysed by uroporphyrinogen-III synthase: MHAS_02079; uroporphyrinogen III methyltransferase / synthase: nasF (MHAS_04878).
- Uroporphyrinogen III <=> Precorrin 2. 2 S-Adenosyl-L-methionine + Uroporphyrinogen III <=> 2 S-Adenosyl-L-homocysteine + Precorrin 2 (R03194, EC 2.1.1.107). Catalysed by uroporphyrin-III C-methyltransferase / precorrin-2 dehydrogenase / sirohydrochlorin ferrochelatase: cysG (MHAS_02433); uroporphyrinogen III methyltransferase / synthase: nasF.
- Precorrin 2 <=> Sirohydrochlorin. Precorrin 2 + NAD+ <=> Sirohydrochlorin + NADH + H+ (R03947, EC 1.3.1.76). Catalysed by uroporphyrin-III C-methyltransferase / precorrin-2 dehydrogenase / sirohydrochlorin ferrochelatase: cysG.
- Isocitrate <=> Glyoxylate. Isocitrate <=> Succinate + Glyoxylate (R00479, EC 4.1.3.1). Catalysed by isocitrate/methylisocitrate lyase: aceAb (MHAS_01915), icl1 (MHAS_04829).
- 3-Phospho-D-glycerate <=> 3-Phosphonooxypyruvate. 3-Phospho-D-glycerate + NAD+ <=> 3-Phosphonooxypyruvate + NADH + H+ (R01513, EC 1.1.1.95). Catalysed by D-3-phosphoglycerate dehydrogenase / 2-oxoglutarate reductase: MHAS_00748, serA (MHAS_00942).
- D-Fructose 6-phosphate <=> D-Erythrose 4-phosphate. D-Fructose 6-phosphate + Orthophosphate <=> Acetyl phosphate + D-Erythrose 4-phosphate + H2O (R00761, EC 4.1.2.22). Catalysed by xylulose-5-phosphate/fructose-6-phosphate phosphoketolase: xpkA (MHAS_01836).
- D-Fructose 6-phosphate <=> D-Fructose 1,6-bisphosphate. Diphosphate + D-Fructose 6-phosphate <=> Orthophosphate + D-Fructose 1,6-bisphosphate (R00764, EC 2.7.1.90). Catalysed by ATP-dependent phosphofructokinase / diphosphate-dependent phosphofructokinase: pfkA.
- D-Ribose 5-phosphate <=> 5-Phospho-alpha-D-ribose 1-diphosphate. ATP + D-Ribose 5-phosphate <=> AMP + 5-Phospho-alpha-D-ribose 1-diphosphate (R01049, EC 2.7.6.1). Catalysed by ribose-phosphate pyrophosphokinase: prs (MHAS_03299).
- Hydrogen sulfide + O-Acetyl-L-serine <=> Acetate + L-Cysteine. O-Acetyl-L-serine + Hydrogen sulfide <=> L-Cysteine + Acetate (R00897, EC 2.5.1.47). Catalysed by cysteine synthase: sbnA (MHAS_03882).
- L-Serine <=> 5,10-Methylenetetrahydromethanopterin. L-Serine + 5,6,7,8-Tetrahydromethanopterin <=> 5,10-Methylenetetrahydromethanopterin + Glycine + H2O (R09099, EC 2.1.2.1). Catalysed by glycine hydroxymethyltransferase: glyA.
- 2-Phospho-D-glycerate <=> 3-Phospho-D-glycerate (R01518, EC 5.4.2.11). Catalysed by 2,3-bisphosphoglycerate-dependent phosphoglycerate mutase: gpmA (MHAS_04860).
- alpha-D-Glucose 6-phosphate <=> beta-D-Fructose 6-phosphate (R02740, EC 5.3.1.9). Catalysed by glucose-6-phosphate isomerase: pgi.
- Homogentisate <=> 4-Maleylacetoacetate. Homogentisate + Oxygen <=> 4-Maleylacetoacetate (R02519, EC 1.13.11.5). Catalysed by homogentisate 1,2-dioxygenase: hmgA (MHAS_00633).
- S-(Hydroxymethyl)glutathione <=> S-Formylglutathione. S-(Hydroxymethyl)glutathione + NAD+ <=> S-Formylglutathione + NADH + H+ (R06983, EC 1.1.1.284). Catalysed by S-(hydroxymethyl)glutathione dehydrogenase / alcohol dehydrogenase: adhB_2 (MHAS_03650).
- Methylamine <=> N-Methyl-L-glutamate. Methylamine + L-Glutamate <=> Ammonia + N-Methyl-L-glutamate (R01586, EC 2.1.1.21). Catalysed by methylamine---glutamate N-methyltransferase subunit A: glmS_2 (MHAS_03923); methylamine---glutamate N-methyltransferase subunit B: MHAS_03924; methylamine---glutamate N-methyltransferase subunit C: gltA (MHAS_03925).
- Toluene <=> 3-Cresol. Toluene + Oxygen + NADPH + H+ <=> 3-Cresol + NADP+ + H2O (R03562, EC 1.14.13.-). Catalysed by toluene monooxygenase system protein A: tmoA; toluene monooxygenase system protein B: tmoB; toluene monooxygenase system ferredoxin subunit: tmoC; toluene monooxygenase system protein D: tmoD; toluene monooxygenase system protein E: tmoE.
- Toluene <=> 4-Cresol. Toluene + NADH + H+ + Oxygen <=> 4-Cresol + NAD+ + H2O (R05666, EC 1.14.13.236). Catalysed by toluene monooxygenase system protein A: tmoA; toluene monooxygenase system protein B: tmoB; toluene monooxygenase system ferredoxin subunit: tmoC; toluene monooxygenase system protein D: tmoD; toluene monooxygenase system protein E: tmoE.
- D-Gluconic acid <=> 6-Phospho-D-gluconate. ATP + D-Gluconic acid <=> ADP + 6-Phospho-D-gluconate (R01737, EC 2.7.1.12). Catalysed by gluconokinase: MHAS_01652.
- L-Aspartate 4-semialdehyde <=> (2S,4S)-4-Hydroxy-2,3,4,5-tetrahydrodipicolinate. L-Aspartate 4-semialdehyde + Pyruvate <=> (2S,4S)-4-Hydroxy-2,3,4,5-tetrahydrodipicolinate + H2O (R10147, EC 4.3.3.7). Catalysed by 4-hydroxy-tetrahydrodipicolinate synthase: dapA_1 (MHAS_00822), dapA_2 (MHAS_02390).
- Ectoine <=> 5-Hydroxyectoine. Ectoine + 2-Oxoglutarate + Oxygen <=> 5-Hydroxyectoine + Succinate + CO2 (R08050, EC 1.14.11.55). Catalysed by ectoine hydroxylase: ectD (MHAS_00348).
- 2-Oxohept-3-enedioate <=> 2,4-Dihydroxyhept-2-enedioate. 2-Oxohept-3-enedioate + H2O <=> 2,4-Dihydroxyhept-2-enedioate (R04132, EC 4.2.1.-). Catalysed by 2-oxo-hept-3-ene-1,7-dioate hydratase: hpcG (MHAS_03137).
- Pimeloyl-CoA <=> 6-Carboxyhex-2-enoyl-CoA. Pimeloyl-CoA + NAD+ <=> 6-Carboxyhex-2-enoyl-CoA + NADH + H+ (R05311, EC 1.3.1.62). Catalysed by pimeloyl-CoA dehydrogenase small subunit: MHAS_00798.
- 3-Hydroxypimeloyl-CoA <=> 3-Oxopimeloyl-CoA. 3-Hydroxypimeloyl-CoA + NAD+ <=> 3-Oxopimeloyl-CoA + NADH + H+ (R05305, EC 1.1.1.35). Catalysed by 3-hydroxyacyl-CoA dehydrogenase / enoyl-CoA hydratase / 3-hydroxybutyryl-CoA epimerase: fadJ.
- 3-Oxopimeloyl-CoA <=> Glutaryl-CoA. 3-Oxopimeloyl-CoA + CoA <=> Glutaryl-CoA + Acetyl-CoA (R05586, EC 2.3.1.16). Catalysed by acetyl-CoA acyltransferase: fadA_1, fadA_2, fadA_6, fadA5_1, pcaF_3, fadA_4, fadA_5, fadA_7, pcaF_2, fadA5_2.
- 5-Hydroxy-2-oxo-4-ureido-2,5-dihydro-1H-imidazole-5-carboxylate <=> (S)-Allantoin. 5-Hydroxy-2-oxo-4-ureido-2,5-dihydro-1H-imidazole-5-carboxylate <=> (S)-Allantoin + CO2 (R06604, EC 4.1.1.97). Catalysed by 2-oxo-4-hydroxy-4-carboxy-5-ureidoimidazoline decarboxylase: pucL (MHAS_03837).
- (S)-Allantoin <=> Allantoate. (S)-Allantoin + H2O <=> Allantoate (R02425, EC 3.5.2.5). Catalysed by allantoinase: pgdA (MHAS_03557).
- Allantoate <=> (S)-Ureidoglycolate + Urea. Allantoate + H2O <=> (S)-Ureidoglycolate + Urea (R02422, EC 3.5.3.4). Catalysed by allantoicase: alc (MHAS_03556).
- Urea <=> HCO3- + Ammonia. Urea + 2 H2O <=> HCO3- + 2 Ammonia (R13420, EC 3.5.1.5). Catalysed by urease subunit alpha: ureC_1 (MHAS_01823), ureC_2 (MHAS_03550); urease subunit beta: ureB (MHAS_01822); urease subunit gamma: ureA_1 (MHAS_01821); urease subunit gamma/beta: ureA_2 (MHAS_03549).
- Ammonia <=> L-Glutamine. ATP + L-Glutamate + Ammonia <=> ADP + Orthophosphate + L-Glutamine (R00253, EC 6.3.1.2). Catalysed by glutamine synthetase: MHAS_00066, MHAS_00121, ipuC_1 (MHAS_01335), glnA_1 (MHAS_01480), glnA_2 (MHAS_01485), glnA_3 (MHAS_01859), ipuC_2 (MHAS_02449), MHAS_03922.
- (S)-Allantoin <=> (R)(-)-Allantoin (R03925, EC 5.1.99.3). Catalysed by allantoin racemase: MHAS_03558.
- Acrylic acid <=> Acrylamide. Acrylic acid + Ammonia <=> Acrylamide + H2O (R05551, EC 3.5.1.4). Catalysed by amidase: aam (MHAS_01045), amiA2 (MHAS_01371), amiC_2 (MHAS_02538), amiB2 (MHAS_02786), nylA (MHAS_04334).
- Acrylamide <=> Acrylonitrile. Acrylamide <=> Acrylonitrile + H2O (R05379, EC 4.2.1.84). Catalysed by nitrile hydratase subunit alpha: MHAS_00093; nitrile hydratase subunit beta: MHAS_00092.
- 3'-Phosphoadenylyl sulfate <=> Adenylyl sulfate. 3'-Phosphoadenylyl sulfate + H2O <=> Adenylyl sulfate + Orthophosphate (R00508, EC 3.1.3.7). Catalysed by 3'(2'), 5'-bisphosphate nucleotidase: cysQ_1 (MHAS_01576), cysQ_2 (MHAS_02752); bifunctional oligoribonuclease and PAP phosphatase NrnA: nrnA (MHAS_02424).
- O-Succinyl-L-homoserine + Hydrogen sulfide <=> L-Homocysteine + Succinate (R01288, EC 2.5.1.48, 2.5.1.-). Catalysed by cystathionine gamma-synthase: metB (MHAS_03243); O-succinylhomoserine sulfhydrylase: metZ (MHAS_04709).
- Hydrogen sulfide <=> Polysulfide. n Hydrogen sulfide + n Quinone <=> Polysulfide + n Hydroquinone (R10152, EC 1.8.5.4). Catalysed by sulfide:quinone oxidoreductase: fccB (MHAS_01343).
- Thiosulfate <=> Sulfite. Thiosulfate + Cyanide ion <=> Sulfite + Thiocyanate (R01931, EC 2.8.1.1). Catalysed by thiosulfate/3-mercaptopyruvate sulfurtransferase: sseA (MHAS_00487), MHAS_03597, sseB (MHAS_03790).
- D-Glucose 1-phosphate <=> UDP-glucose. UTP + D-Glucose 1-phosphate <=> Diphosphate + UDP-glucose (R00289, EC 2.7.7.9). Catalysed by UTP--glucose-1-phosphate uridylyltransferase: gtaB (MHAS_03347).
- O-Phospho-L-serine <=> L-Serine. O-Phospho-L-serine + H2O <=> L-Serine + Orthophosphate (R00582, EC 3.1.3.3). Catalysed by phosphoserine phosphatase: serB2 (MHAS_00899), MHAS_04197.
- Ethanol <=> Acetaldehyde. Ethanol + NADP+ <=> Acetaldehyde + NADPH + H+ (R00746, EC 1.1.1.2). Catalysed by alcohol dehydrogenase (NADP+): adhc1 (MHAS_00895).
- Ethanol <=> Acetaldehyde. Ethanol + NAD+ <=> Acetaldehyde + NADH + H+ (R00754, EC 1.1.1.1). Catalysed by S-(hydroxymethyl)glutathione dehydrogenase / alcohol dehydrogenase: adhB_2; acetaldehyde dehydrogenase / alcohol dehydrogenase: adhE; alcohol dehydrogenase, propanol-preferring: adhA (MHAS_01834), adh (MHAS_03215).
- D-Fructose 1-phosphate <=> Glycerone phosphate. D-Fructose 1-phosphate <=> Glycerone phosphate + D-Glyceraldehyde (R02568, EC 4.1.2.13). Catalysed by fructose-bisphosphate aldolase, class I: fda.
- beta-D-Glucose <=> beta-D-Glucose 6-phosphate. ATP + beta-D-Glucose <=> ADP + beta-D-Glucose 6-phosphate (R01600, EC 2.7.1.2). Catalysed by glucokinase: glkA (MHAS_00179).
- beta-D-Glucose <=> beta-D-Glucose 6-phosphate. Polyphosphate + beta-D-Glucose <=> Polyphosphate + beta-D-Glucose 6-phosphate (R02187, EC 2.7.1.63). Catalysed by polyphosphate glucokinase: ppgK (MHAS_02340).
- alpha-D-Glucose <=> alpha-D-Glucose 6-phosphate. ATP + alpha-D-Glucose <=> ADP + alpha-D-Glucose 6-phosphate (R01786, EC 2.7.1.2). Catalysed by glucokinase: glkA.
- alpha-D-Glucose <=> alpha-D-Glucose 6-phosphate. Polyphosphate + alpha-D-Glucose <=> Polyphosphate + alpha-D-Glucose 6-phosphate (R02189, EC 2.7.1.63). Catalysed by polyphosphate glucokinase: ppgK.
- D-Glucose 1-phosphate <=> alpha-D-Glucose 6-phosphate (R00959, EC 5.4.2.2). Catalysed by phosphoglucomutase: pgm (MHAS_00786).
- Butanal <=> Butanoyl-CoA. Butanal + CoA + NAD+ <=> Butanoyl-CoA + NADH + H+ (R01172, EC 1.2.1.10). Catalysed by acetaldehyde dehydrogenase / alcohol dehydrogenase: adhE; acetaldehyde dehydrogenase: mhpF_1, mhpF_2.
- Benzoyl phosphate <=> Benzoate. Benzoyl phosphate + H2O <=> Benzoate + Orthophosphate (R01421, EC 3.6.1.7). Catalysed by acylphosphatase: acyP (MHAS_00980).
- Cholesterol <=> Cholest-4-en-3-one. Cholesterol + Oxygen <=> Cholest-4-en-3-one + Hydrogen peroxide (R01459, EC 1.1.3.6). Catalysed by cholesterol oxidase: choD (MHAS_00386).
- Cholest-4-en-3-one <=> Delta4-Dafachronic acid. Cholest-4-en-3-one + 6 Reduced ferredoxin + 6 H+ + 3 Oxygen <=> Delta4-Dafachronic acid + 6 Oxidized ferredoxin + 4 H2O (R11357, EC 1.14.15.29). Catalysed by cholest-4-en-3-one 26-monooxygenase: MHAS_01888, MHAS_03637, MHAS_03739.
- Delta4-Dafachronic acid <=> (25S)-3-Oxocholest-4-en-26-oyl-CoA. ATP + Delta4-Dafachronic acid + CoA <=> AMP + Diphosphate + (25S)-3-Oxocholest-4-en-26-oyl-CoA (R10770, EC 6.2.1.42). Catalysed by 3-oxocholest-4-en-26-oate---CoA ligase: MHAS_00825, MHAS_00842, MHAS_03700.
- (25S)-3-Oxocholest-4-en-26-oyl-CoA <=> 3-Oxocholest-4,24-dien-26-oyl-CoA. (25S)-3-Oxocholest-4-en-26-oyl-CoA + Acceptor <=> 3-Oxocholest-4,24-dien-26-oyl-CoA + Reduced acceptor (R13463, EC 1.3.99.-). Catalysed by 3-oxocholest-4-en-26-oyl-CoA dehydrogenase alpha subunit: MHAS_00721, MHAS_03691; 3-oxocholest-4-en-26-oyl-CoA dehydrogenase beta subunit: MHAS_00718, MHAS_03692.
- Cholest-4-en-3-one <=> (25R)-3-Oxocholest-4-en-26-oate. Cholest-4-en-3-one + 6 Reduced [2Fe-2S] ferredoxin + 3 Oxygen <=> (25R)-3-Oxocholest-4-en-26-oate + 6 Oxidized [2Fe-2S] ferredoxin + 4 H2O (R11361, EC 1.14.15.28). Catalysed by cholest-4-en-3-one 26-monooxygenase: MHAS_03703.
- (25R)-3-Oxocholest-4-en-26-oate <=> (25R)-3-Oxocholest-4-en-26-oyl-CoA. (25R)-3-Oxocholest-4-en-26-oate + ATP + CoA <=> (25R)-3-Oxocholest-4-en-26-oyl-CoA + AMP + Diphosphate (R13461, EC 6.2.1.42). Catalysed by 3-oxocholest-4-en-26-oate---CoA ligase: MHAS_00825, MHAS_00842, MHAS_03700.
- Pyridoxine <=> Pyridoxal. Pyridoxine + NADP+ <=> Pyridoxal + NADPH + H+ (R01708, EC 1.1.1.65). Catalysed by pyridoxine 4-dehydrogenase: gpr (MHAS_03900).
- Pyridoxamine <=> Pyridoxal. Pyridoxamine + H2O + Oxygen <=> Pyridoxal + Ammonia + Hydrogen peroxide (R01710, EC 1.4.3.5). Catalysed by pyridoxamine 5'-phosphate oxidase: pdxH (MHAS_03502).
- Pyridoxine <=> Pyridoxal. Pyridoxine + Oxygen <=> Pyridoxal + Hydrogen peroxide (R01711, EC 1.4.3.5). Catalysed by pyridoxamine 5'-phosphate oxidase: pdxH.
